AGORA2 Streptococcus agalactiae CCUG 29782: Heme synthesis
Organism: Streptococcus agalactiae CCUG 29782
7 reactions and 1 gene.

1. Ferrochelatase, Cytosol (FCLTc)
   Fe2+ + Protoporphyrin => 2 proton + Protoheme  (cytosol)

2. glutamate-1-semialdehyde aminotransferase (G1SAT), EC 5.4.3.8
   L-Glutamate 1-semialdehyde <=> 5-Amino-4-oxopentanoate  (cytosol)

3. Porphobilinogen Synthase (PPBNGS), EC 4.2.1.24
   2 5-Amino-4-oxopentanoate => 2 Water + proton + Porphobilinogen  (cytosol)

4. Hydroxymethylbilane Synthase (HMBS), EC 2.5.1.61, 4.3.1.8
   Water + 4 Porphobilinogen => Hydroxymethylbilane + 4 Ammonium  (cytosol)

5. Uroporphyrinogen-Iii Synthase (UPP3S), EC 4.2.1.75
   Hydroxymethylbilane => Water + Uroporphyrinogen III  (cytosol)

6. Uroporphyrinogen Decarboxylase (Uroporphyrinogen Iii) (UPPDC1), EC 4.1.1.37
   4 proton + Uroporphyrinogen III => 4 Carbon dioxide + Coproporphyrinogen III  (cytosol)

7. Coproporphyrinogen Oxidase (O2 Required) (CPPPGO), EC 1.3.3.3
   Coproporphyrinogen III + 2 proton + O2 => 2 Carbon dioxide + 2 Water + Protoporphyrinogen IX  (cytosol)
   Genes: SAG0056_RS0109160